One subsystem of AGORA2 Haemophilus influenzae 7P49H1, a genome-scale metabolic model of Haemophilus influenzae 7P49H1, version 2.01: 274 reactions (part 2 of 2).
Reactions are grouped by the subsystem they have in other AGORA2 strains.

reaction | equation | compartment | EC | gene rule | PMID
Glycyl-L-methionine transport via ABC system, periplasmatic | ATP [cytoplasm] + Glycyl-L-methionine [periplasm] + Water [cytoplasm] -> ADP [cytoplasm] + Glycyl-L-methionine [cytoplasm] + proton [cytoplasm] + hydrogenphosphate [cytoplasm] | several | - | - | -
Glycylphenylalanine diffusion extracellular to periplasm | Glycylphenylalanine [extracellular] <-> Glycylphenylalanine [periplasm] | several | - | - | -
Glycyl-L-phenylalanine transport via ABC system, periplasmatic | ATP [cytoplasm] + Glycylphenylalanine [periplasm] + Water [cytoplasm] -> ADP [cytoplasm] + Glycylphenylalanine [cytoplasm] + proton [cytoplasm] + hydrogenphosphate [cytoplasm] | several | - | - | -
Glycylproline diffusion extracellular to periplasm | Glycylproline [extracellular] <-> Glycylproline [periplasm] | several | - | - | -
Glycyl-L-proline transport via ABC system, periplasmatic | ATP [cytoplasm] + Glycylproline [periplasm] + Water [cytoplasm] -> ADP [cytoplasm] + Glycylproline [cytoplasm] + proton [cytoplasm] + hydrogenphosphate [cytoplasm] | several | - | - | -
Glycyl-L-tyrosine diffusion extracellular to periplasm | Glycyl-L-tyrosine [extracellular] <-> Glycyl-L-tyrosine [periplasm] | several | - | - | -
Glycyl-L-tyrosine transport via ABC system, periplasmatic | ATP [cytoplasm] + Glycyl-L-tyrosine [periplasm] + Water [cytoplasm] -> ADP [cytoplasm] + Glycyl-L-tyrosine [cytoplasm] + proton [cytoplasm] + hydrogenphosphate [cytoplasm] | several | - | - | -
Glycine diffusion extracellular to periplasm | Glycine [extracellular] <-> Glycine [periplasm] | several | - | - | -
Water diffusion extracellular to periplasm | Water [extracellular] <-> Water [periplasm] | several | - | - | -
H2O Transport via Diffusion, periplasmatic | Water [periplasm] <-> Water [cytoplasm] | several | - | - | -
Hydrogen sulfide diffusion extracellular to periplasm | Hydrogen sulfide [extracellular] <-> Hydrogen sulfide [periplasm] | several | - | - | -
Hexadecanoate (n-C16:0) diffusion extracellular to periplasm | Hexadecanoate (n-C16:0) [extracellular] <-> Hexadecanoate (n-C16:0) [periplasm] | several | - | - | -
Hexadecanoate transport via proton symport, periplasmatic | proton [periplasm] + Hexadecanoate (n-C16:0) [periplasm] -> proton [cytoplasm] + Hexadecanoate (n-C16:0) [cytoplasm] | several | - | - | -
L-histidine diffusion extracellular to periplasm | L-histidine [extracellular] <-> L-histidine [periplasm] | several | - | - | -
L-histidine reversible transport via proton symport, periplasmatic | proton [periplasm] + L-histidine [periplasm] <-> proton [cytoplasm] + L-histidine [cytoplasm] | several | - | - | -
proton diffusion extracellular to periplasm | proton [extracellular] <-> proton [periplasm] | several | - | - | -
L-isoleucine diffusion extracellular to periplasm | L-isoleucine [extracellular] <-> L-isoleucine [periplasm] | several | - | - | -
L-isoleucine reversible transport via proton symport, periplasmatic | proton [periplasm] + L-isoleucine [periplasm] <-> proton [cytoplasm] + L-isoleucine [cytoplasm] | several | - | - | -
Transport of L-Isoleucine  via Sodium Symport, periplasmatic | L-isoleucine [periplasm] + Sodium [periplasm] -> L-isoleucine [cytoplasm] + Sodium [cytoplasm] | several | - | - | -
Inosine diffusion extracellular to periplasm | Inosine [extracellular] <-> Inosine [periplasm] | several | - | - | -
inosine transport in via proton symport, irreversible, periplasmatic | proton [periplasm] + Inosine [periplasm] -> proton [cytoplasm] + Inosine [cytoplasm] | several | - | - | -
D-lactate diffusion extracellular to periplasm | D-lactate [extracellular] <-> D-lactate [periplasm] | several | - | - | -
D-Lactate Transport via Proton Symport, periplasmatic | proton [periplasm] + D-lactate [periplasm] <-> proton [cytoplasm] + D-lactate [cytoplasm] | several | - | - | -
L-lactate diffusion extracellular to periplasm | L-lactate [extracellular] <-> L-lactate [periplasm] | several | - | - | -
L-Lactate Reversible Transport via Proton Symport, periplasmatic | proton [periplasm] + L-lactate [periplasm] <-> proton [cytoplasm] + L-lactate [cytoplasm] | several | - | - | -
L-leucine diffusion extracellular to periplasm | L-leucine [extracellular] <-> L-leucine [periplasm] | several | - | - | -
L-leucine reversible transport via proton symport, periplasmatic | proton [periplasm] + L-leucine [periplasm] <-> proton [cytoplasm] + L-leucine [cytoplasm] | several | - | - | -
Transport of L-Leucine via Sodium Symport, periplasmatic | L-leucine [periplasm] + Sodium [periplasm] -> L-leucine [cytoplasm] + Sodium [cytoplasm] | several | - | - | -
Maltose diffusion extracellular to periplasm | Maltose [extracellular] <-> Maltose [periplasm] | several | - | - | -
maltose transport via PEP:Pyr PTS, periplasmatic | Maltose [periplasm] + Phosphoenolpyruvate [cytoplasm] -> Maltose 6-phosphate [cytoplasm] + Pyruvate [cytoplasm] | several | - | - | -
(S)-malate(2-) diffusion extracellular to periplasm | L-malate [extracellular] <-> L-malate [periplasm] | several | - | - | -
L-malate reversible transport via proton symport, periplasmatic | proton [periplasm] + L-malate [periplasm] <-> proton [cytoplasm] + L-malate [cytoplasm] | several | - | - | -
D-Mannose diffusion extracellular to periplasm | D-Mannose [extracellular] <-> D-Mannose [periplasm] | several | - | - | -
mannose transport via ABC transporter, periplasmatic | ATP [cytoplasm] + Water [cytoplasm] + D-Mannose [periplasm] -> ADP [cytoplasm] + proton [cytoplasm] + D-Mannose [cytoplasm] + hydrogenphosphate [cytoplasm] | several | - | - | -
D-mannose transport via PEP:Pyr PTS, periplasmatic | D-Mannose [periplasm] + Phosphoenolpyruvate [cytoplasm] -> D-Mannose 6-phosphate [cytoplasm] + Pyruvate [cytoplasm] | several | - | - | -
methanol diffusion extracellular to periplasm | methanol [extracellular] <-> methanol [periplasm] | several | - | - | -
Methanol Diffusion, periplasmatic | methanol [periplasm] <-> methanol [cytoplasm] | several | - | - | -
L-methionyl-L-alanine diffusion extracellular to periplasm | L-methionyl-L-alanine [extracellular] <-> L-methionyl-L-alanine [periplasm] | several | - | - | -
L-methionyl-L-alanine transport via ABC system, periplasmatic | ATP [cytoplasm] + Water [cytoplasm] + L-methionyl-L-alanine [periplasm] -> ADP [cytoplasm] + proton [cytoplasm] + L-methionyl-L-alanine [cytoplasm] + hydrogenphosphate [cytoplasm] | several | - | - | -
L-methionine-R-sulfoxide diffusion extracellular to periplasm | L-methionine-R-sulfoxide [extracellular] <-> L-methionine-R-sulfoxide [periplasm] | several | - | - | -
L-methionine R-oxide transport via ABC system, periplasmatic | ATP [cytoplasm] + Water [cytoplasm] + L-methionine-R-sulfoxide [periplasm] -> ADP [cytoplasm] + proton [cytoplasm] + L-methionine-R-sulfoxide [cytoplasm] + hydrogenphosphate [cytoplasm] | several | - | - | -
L-Methionine Sulfoxide diffusion extracellular to periplasm | L-Methionine Sulfoxide [extracellular] <-> L-Methionine Sulfoxide [periplasm] | several | - | - | -
L-methionine S-oxide transport via ABC system, periplasmatic | ATP [cytoplasm] + Water [cytoplasm] + L-Methionine Sulfoxide [periplasm] -> ADP [cytoplasm] + proton [cytoplasm] + L-Methionine Sulfoxide [cytoplasm] + hydrogenphosphate [cytoplasm] | several | - | - | -
D-Methionine diffusion extracellular to periplasm | D-Methionine [extracellular] <-> D-Methionine [periplasm] | several | - | - | -
D-methionine transport via ABC system, periplasmatic | ATP [cytoplasm] + Water [cytoplasm] + D-Methionine [periplasm] -> ADP [cytoplasm] + proton [cytoplasm] + D-Methionine [cytoplasm] + hydrogenphosphate [cytoplasm] | several | - | - | -
L-methionine diffusion extracellular to periplasm | L-methionine [extracellular] <-> L-methionine [periplasm] | several | - | - | -
L-methionine transport via ABC system, periplasmatic | ATP [cytoplasm] + Water [cytoplasm] + L-methionine [periplasm] -> ADP [cytoplasm] + proton [cytoplasm] + L-methionine [cytoplasm] + hydrogenphosphate [cytoplasm] | several | - | - | -
magnesium diffusion extracellular to periplasm | magnesium [extracellular] <-> magnesium [periplasm] | several | - | - | -
magnesium transport via ABC system, periplasmatic | ATP [cytoplasm] + Water [cytoplasm] + magnesium [periplasm] -> ADP [cytoplasm] + proton [cytoplasm] + magnesium [cytoplasm] + hydrogenphosphate [cytoplasm] | several | - | - | -
magnesium transport in/out via permease (no H+), periplasmatic | magnesium [cytoplasm] <-> magnesium [periplasm] | several | - | - | -
Menaquinone Secretion/ Uptake (Menaquinone 8), periplasmatic | Menaquinone 8 [cytoplasm] <-> Menaquinone 8 [periplasm] | several | - | - | -
Menaquinone 8 diffusion extracellular to periplasm | Menaquinone 8 [extracellular] <-> Menaquinone 8 [periplasm] | several | - | - | -
Mn2+ diffusion extracellular to periplasm | Mn2+ [extracellular] <-> Mn2+ [periplasm] | several | - | - | -
manganese transport via ABC system, periplasmatic | ATP [cytoplasm] + Water [cytoplasm] + Mn2+ [periplasm] -> ADP [cytoplasm] + proton [cytoplasm] + Mn2+ [cytoplasm] + hydrogenphosphate [cytoplasm] | several | - | - | -
D-Mannitol diffusion extracellular to periplasm | D-Mannitol [extracellular] <-> D-Mannitol [periplasm] | several | - | - | -
mannitol transport via PEP:Pyr PTS, periplasmatic | D-Mannitol [periplasm] + Phosphoenolpyruvate [cytoplasm] -> D-Mannitol 1-phosphate [cytoplasm] + Pyruvate [cytoplasm] | several | - | - | -
Sodium diffusion extracellular to periplasm | Sodium [extracellular] <-> Sodium [periplasm] | several | - | - | -
Nicotinic acid transport by proton symport reversible, periplasmatic | proton [cytoplasm] + Nicotinate [cytoplasm] <-> proton [periplasm] + Nicotinate [periplasm] | several | - | - | -
Nicotinate diffusion extracellular to periplasm | Nicotinate [extracellular] <-> Nicotinate [periplasm] | several | - | - | -
Sodium Proton Antiporter (H:Na Is 1:1), periplasmatic | proton [periplasm] + Sodium [cytoplasm] <-> proton [cytoplasm] + Sodium [periplasm] | several | - | - | -
Nicotinamide transport by proton symport reversible, periplasmatic | proton [cytoplasm] + Nicotinamide [cytoplasm] <-> proton [periplasm] + Nicotinamide [periplasm] | several | - | - | -
Nicotinamide diffusion extracellular to periplasm | Nicotinamide [extracellular] <-> Nicotinamide [periplasm] | several | - | - | -
Nitrosochloramphenicol diffusion extracellular to periplasm | Nitrosochloramphenicol [extracellular] <-> Nitrosochloramphenicol [periplasm] | several | - | - | -
Nitrosochloramphenicol transport, reversible, hypothetical reaction, periplasmatic | Nitrosochloramphenicol [periplasm] <-> Nitrosochloramphenicol [cytoplasm] | several | - | - | -
Transport of Ammonium ion, periplasmatic | Ammonium [periplasm] <-> Ammonium [cytoplasm] | several | - | - | -
Ammonium diffusion extracellular to periplasm | Ammonium [extracellular] <-> Ammonium [periplasm] | several | - | - | -
NMN diffusion extracellular to periplasm | NMN [extracellular] <-> NMN [periplasm] | several | - | - | -
NMN permease, periplasmatic | NMN [periplasm] -> NMN [cytoplasm] | several | - | - | -
Nitrite diffusion extracellular to periplasm | Nitrite [extracellular] <-> Nitrite [periplasm] | several | - | - | -
Nitrate diffusion extracellular to periplasm | Nitrate [extracellular] <-> Nitrate [periplasm] | several | - | - | -
Nitrazepam, Benzalin, Neozepam diffusion extracellular to periplasm | Nitrazepam, Benzalin, Neozepam [extracellular] <-> Nitrazepam, Benzalin, Neozepam [periplasm] | several | - | - | -
Nitrazepam transport, reversible, hypothetical reaction, periplasmatic | Nitrazepam, Benzalin, Neozepam [periplasm] <-> Nitrazepam, Benzalin, Neozepam [cytoplasm] | several | - | - | -
O2 transport in via diffusion, periplasmatic | O2 [periplasm] -> O2 [cytoplasm] | several | - | - | -
O2 diffusion extracellular to periplasm | O2 [extracellular] <-> O2 [periplasm] | several | - | - | -
octadecanoate (n-C18:0) diffusion extracellular to periplasm | octadecanoate (n-C18:0) [extracellular] <-> octadecanoate (n-C18:0) [periplasm] | several | - | - | -
Octadecanoate transport via proton symport, periplasmatic | proton [periplasm] + octadecanoate (n-C18:0) [periplasm] -> proton [cytoplasm] + octadecanoate (n-C18:0) [cytoplasm] | several | - | - | -
Protoheme diffusion extracellular to periplasm | Protoheme [extracellular] <-> Protoheme [periplasm] | several | - | - | -
Heme transport via ABC system, periplasmatic | ATP [cytoplasm] + Water [cytoplasm] + Protoheme [periplasm] -> ADP [cytoplasm] + proton [cytoplasm] + Protoheme [cytoplasm] + hydrogenphosphate [cytoplasm] | several | - | - | -
L-phenylalanine diffusion extracellular to periplasm | L-phenylalanine [extracellular] <-> L-phenylalanine [periplasm] | several | - | - | -
L-phenylalanine reversible transport via proton symport, periplasmatic | proton [periplasm] + L-phenylalanine [periplasm] <-> proton [cytoplasm] + L-phenylalanine [cytoplasm] | several | - | - | -
Pimelate diffusion extracellular to periplasm | Pimelate [extracellular] <-> Pimelate [periplasm] | several | - | - | -
pimelate transport via diffusion, reversible, periplasmatic | Pimelate [periplasm] <-> Pimelate [cytoplasm] | several | - | - | -
phosphate transport via ABC system, periplasmatic | ATP [cytoplasm] + Water [cytoplasm] + hydrogenphosphate [periplasm] -> ADP [cytoplasm] + proton [cytoplasm] + 2 hydrogenphosphate [cytoplasm] | several | - | - | -
Transport of Orthophosphate, periplasmatic | proton [periplasm] + hydrogenphosphate [periplasm] <-> proton [cytoplasm] + hydrogenphosphate [cytoplasm] | several | - | - | -
hydrogenphosphate diffusion extracellular to periplasm | hydrogenphosphate [extracellular] <-> hydrogenphosphate [periplasm] | several | - | - | -
(R)-Pantothenate diffusion extracellular to periplasm | (R)-Pantothenate [extracellular] <-> (R)-Pantothenate [periplasm] | several | - | - | -
Pantothenate sodium symporter, periplasmatic | Sodium [periplasm] + (R)-Pantothenate [periplasm] -> Sodium [cytoplasm] + (R)-Pantothenate [cytoplasm] | several | - | - | -
Diphosphate export via proton symport, periplasmatic | proton [cytoplasm] + Diphosphate [cytoplasm] -> proton [periplasm] + Diphosphate [periplasm] | several | - | - | -
Diphosphate diffusion extracellular to periplasm | Diphosphate [extracellular] <-> Diphosphate [periplasm] | several | - | - | -
Phenylpropanoate diffusion extracellular to periplasm | Phenylpropanoate [extracellular] <-> Phenylpropanoate [periplasm] | several | - | - | -
3-phenylpropionate transport via proton symport, reversible, periplasmatic | proton [periplasm] + Phenylpropanoate [periplasm] <-> proton [cytoplasm] + Phenylpropanoate [cytoplasm] | several | - | - | -
L-proline diffusion extracellular to periplasm | L-proline [extracellular] <-> L-proline [periplasm] | several | - | - | -
proline transporter, periplasmatic | Sodium [periplasm] + L-proline [periplasm] <-> Sodium [cytoplasm] + L-proline [cytoplasm] | several | - | - | -
Putrescine diffusion extracellular to periplasm | Putrescine [extracellular] <-> Putrescine [periplasm] | several | - | - | -
Putrescine-ABC transport, periplasmatic | ATP [cytoplasm] + Water [cytoplasm] + Putrescine [periplasm] -> ADP [cytoplasm] + proton [cytoplasm] + hydrogenphosphate [cytoplasm] + Putrescine [cytoplasm] | several | 3.6.3.31 | - | -
pyruvate diffusion extracellular to periplasm | Pyruvate [extracellular] <-> Pyruvate [periplasm] | several | - | - | -
Riboflavin diffusion extracellular to periplasm | Riboflavin [extracellular] <-> Riboflavin [periplasm] | several | - | - | -
riboflavin transport in via proton symport reversible, periplasmatic | proton [periplasm] + Riboflavin [periplasm] <-> proton [cytoplasm] + Riboflavin [cytoplasm] | several | - | - | -
D-ribose diffusion extracellular to periplasm | D-ribose [extracellular] <-> D-ribose [periplasm] | several | - | - | -
D-ribose transport via ABC system, periplasmatic | ATP [cytoplasm] + Water [cytoplasm] + D-ribose [periplasm] -> ADP [cytoplasm] + proton [cytoplasm] + hydrogenphosphate [cytoplasm] + D-ribose [cytoplasm] | several | 3.6.3.17 | - | -
D-ribose transport out via ABC system, periplasmatic | ATP [cytoplasm] + Water [cytoplasm] + D-ribose [cytoplasm] -> ADP [cytoplasm] + proton [cytoplasm] + hydrogenphosphate [cytoplasm] + D-ribose [periplasm] | several | - | - | -
Salicin diffusion extracellular to periplasm | Salicin [extracellular] <-> Salicin [periplasm] | several | - | - | -
salicin transport via PEP:Pyr PTS, periplasmatic | Phosphoenolpyruvate [cytoplasm] + Salicin [periplasm] -> Pyruvate [cytoplasm] + Salicin 6-phosphate [cytoplasm] | several | - | - | -
D-glucitol diffusion extracellular to periplasm | D-glucitol [extracellular] <-> D-glucitol [periplasm] | several | - | - | -
D sorbitol transport via PEPPyr PTS, periplasmatic | Phosphoenolpyruvate [cytoplasm] + D-glucitol [periplasm] -> Pyruvate [cytoplasm] + D-Sorbitol 6-phosphate [cytoplasm] | several | - | - | -
L-serine diffusion extracellular to periplasm | L-serine [extracellular] <-> L-serine [periplasm] | several | - | - | -
Major Facilitator (Mfs) Tcdb:2.A.18.8.1, periplasmatic | proton [periplasm] + L-serine [periplasm] -> proton [cytoplasm] + L-serine [cytoplasm] | several | - | - | -
Major Facilitator (Mfs) Tcdb:2.A.1.44.1, periplasmatic | L-serine [periplasm] <-> L-serine [cytoplasm] | several | - | - | -
Siroheme diffusion extracellular to periplasm | Siroheme [extracellular] <-> Siroheme [periplasm] | several | - | - | -
Siroheme transport via ABC system, periplasmatic | ATP [cytoplasm] + Water [cytoplasm] + Siroheme [periplasm] -> ADP [cytoplasm] + proton [cytoplasm] + hydrogenphosphate [cytoplasm] + Siroheme [cytoplasm] | several | - | - | -
sulfate diffusion extracellular to periplasm | sulfate [extracellular] <-> sulfate [periplasm] | several | - | - | -
sulfate transport in via proton symport, periplasmatic | proton [periplasm] + sulfate [periplasm] <-> proton [cytoplasm] + sulfate [cytoplasm] | several | - | - | -
sulfate transport via ABC system, periplasmatic | ATP [cytoplasm] + Water [cytoplasm] + sulfate [periplasm] -> ADP [cytoplasm] + proton [cytoplasm] + hydrogenphosphate [cytoplasm] + sulfate [cytoplasm] | several | 3.6.3.25 | - | -
Spermidine diffusion extracellular to periplasm | Spermidine [extracellular] <-> Spermidine [periplasm] | several | - | - | -
spermidine transport via ABC system, periplasmatic | ATP [cytoplasm] + Water [cytoplasm] + Spermidine [periplasm] -> ADP [cytoplasm] + proton [cytoplasm] + hydrogenphosphate [cytoplasm] + Spermidine [cytoplasm] | several | 3.6.3.31 | - | -
Succinate diffusion extracellular to periplasm | Succinate [extracellular] <-> Succinate [periplasm] | several | - | - | -
succinate transport via proton symport, periplasmatic | proton [periplasm] + Succinate [periplasm] <-> proton [cytoplasm] + Succinate [cytoplasm] | several | - | - | -
Sucrose diffusion extracellular to periplasm | Sucrose [extracellular] <-> Sucrose [periplasm] | several | - | - | -
sucrose transport via PEP:Pyr PTS, periplasmatic | Phosphoenolpyruvate [cytoplasm] + Sucrose [periplasm] -> Pyruvate [cytoplasm] + Sucrose 6-phosphate [cytoplasm] | several | - | - | -
Thiamin diffusion extracellular to periplasm | Thiamin [extracellular] <-> Thiamin [periplasm] | several | - | - | -
thiamine transport via ABC system, periplasmatic | ATP [cytoplasm] + Water [cytoplasm] + Thiamin [periplasm] -> ADP [cytoplasm] + proton [cytoplasm] + hydrogenphosphate [cytoplasm] + Thiamin [cytoplasm] | several | - | - | -
Trimethylamine N-oxide diffusion extracellular to periplasm | Trimethylamine N-oxide [extracellular] <-> Trimethylamine N-oxide [periplasm] | several | - | - | -
trimethylamine diffusion extracellular to periplasm | trimethylamine [extracellular] <-> trimethylamine [periplasm] | several | - | - | -
Trehalose diffusion extracellular to periplasm | Trehalose [extracellular] <-> Trehalose [periplasm] | several | - | - | -
trehalose transport via PEP:Pyr PTS, periplasmatic | Phosphoenolpyruvate [cytoplasm] + Trehalose [periplasm] -> Pyruvate [cytoplasm] + alpha,alpha-Trehalose 6-phosphate [cytoplasm] | several | 2.7.1.69 | - | -
L-tryptophan diffusion extracellular to periplasm | L-tryptophan [extracellular] <-> L-tryptophan [periplasm] | several | - | - | -
L-tryptophan reversible transport via proton symport, periplasmatic | proton [periplasm] + L-tryptophan [periplasm] <-> proton [cytoplasm] + L-tryptophan [cytoplasm] | several | - | - | -
tetradecanoate (n-C14:0) diffusion extracellular to periplasm | tetradecanoate (n-C14:0) [extracellular] <-> tetradecanoate (n-C14:0) [periplasm] | several | - | - | -
Tetradecanoate transport via proton symport, periplasmatic | proton [periplasm] + tetradecanoate (n-C14:0) [periplasm] -> proton [cytoplasm] + tetradecanoate (n-C14:0) [cytoplasm] | several | - | - | -
L-tyrosine diffusion extracellular to periplasm | L-tyrosine [extracellular] <-> L-tyrosine [periplasm] | several | - | - | -
L-tyrosine reversible transport via proton symport, periplasmatic | proton [periplasm] + L-tyrosine [periplasm] <-> proton [cytoplasm] + L-tyrosine [cytoplasm] | several | - | - | -
uracil diffusion extracellular to periplasm | uracil [extracellular] <-> uracil [periplasm] | several | - | - | -
uracil transport in via proton symport reversible, periplasmatic | proton [periplasm] + uracil [periplasm] <-> proton [cytoplasm] + uracil [cytoplasm] | several | - | - | -
Urea diffusion extracellular to periplasm | Urea [extracellular] <-> Urea [periplasm] | several | - | - | -
L-valine diffusion extracellular to periplasm | L-valine [extracellular] <-> L-valine [periplasm] | several | - | - | -
L-valine reversible transport via proton symport, periplasmatic | proton [periplasm] + L-valine [periplasm] <-> proton [cytoplasm] + L-valine [cytoplasm] | several | - | - | -
L-Valine Transport in via Sodium Symport, periplasmatic | Sodium [periplasm] + L-valine [periplasm] -> Sodium [cytoplasm] + L-valine [cytoplasm] | several | - | - | -
aldehydo-D-xylose diffusion extracellular to periplasm | aldehydo-D-xylose [extracellular] <-> aldehydo-D-xylose [periplasm] | several | - | - | -
D-xylose transport via ABC system, periplasmatic | ATP [cytoplasm] + Water [cytoplasm] + aldehydo-D-xylose [periplasm] -> ADP [cytoplasm] + proton [cytoplasm] + hydrogenphosphate [cytoplasm] + aldehydo-D-xylose [cytoplasm] | several | - | - | -

Subsystem: Transport, periplasmatic